One subsystem of SRR9219888.asm1 (Gibbons-Lab/2021_microbiome_course_data), a genome-scale metabolic model of an organism or community that the file does not name: 32 reactions and 30 genes.
The model file names no subsystems; reactions are grouped by the subsystem or pathway that their identifiers have in BiGG, VMH, KEGG or MetaCyc, so a group may be only a fragment of its pathway.

1. Acireductone dioxygenase, EC 1.13.11.54
   1,2-Dihydroxy-5-(methylthio)pent-1-en-3-one + O2 → 4-Methylthio-2-oxobutanoate + Formate + H+  (cytosol)
   Rhea 24504, 24505; KEGG R07364; MetaNetX MNXR95227

2. Methionine transaminase, EC 2.6.1.5, 2.6.1.57
   4-Methylthio-2-oxobutanoate + L-Glutamate ⇌ 2-Oxoglutarate + H+ + L-Methionine  (cytosol)
   Genes: k141_220_27 or k141_72_19
   Rhea 25796, 25797; KEGG R07396; MetaNetX MNXR95923

3. Methionine adenosyltransferase, EC 2.5.1.6
   ATP + H2O + L-Methionine → S-Adenosyl-L-methionine + Phosphate + Diphosphate  (cytosol)
   Genes: k141_133_21 or k141_26_31 or (k141_133_21 and k141_218_52)
   Rhea 21080, 21081; KEGG R00177; MetaNetX MNXR101407

4. Cytosine 5 methyltransferase, EC 2.1.1.37
   S-Adenosyl-L-methionine + Cytosine ⇌ 5-Methylcytosine + S-Adenosyl-L-homocysteine + H+  (cytosol)
   Genes: k141_177_65
   MetaNetX MNXR97062

5. S-adenosylhomocysteine nucleosidase, EC 3.2.2.9
   S-Adenosyl-L-homocysteine + H2O → Adenine + S-Ribosyl-L-homocysteine  (cytosol)
   Genes: k141_106_26 or k141_106_27
   Rhea 17805, 17806; KEGG R00194; MetaNetX MNXR95625

6. S-ribosylhomocysteine cleavage enzyme, EC 4.4.1.21
   S-Ribosyl-L-homocysteine → 4,5-dihydroxy-2,3-pentanedione + L-Homocysteine  (cytosol)
   Genes: k141_150_31
   Rhea 17753, 17754; KEGG R01291; MetaNetX MNXR104026

7. Autoinducer-2 kinase
   ATP + 4,5-dihydroxy-2,3-pentanedione → ADP + (4S)-4-hydroxy-5-phosphonooxypentane-2,3-dione + H+  (cytosol)
   Genes: k141_261_25

8. Phospho-AI-2 isomerase
   (4S)-4-hydroxy-5-phosphonooxypentane-2,3-dione → 3-hydroxy-5-phosphonooxypentane-2,4-dione  (cytosol)
   Genes: k141_302_12

9. 3-hydroxy-2,4-pentadione 5-phosphate thiolase
   Coenzyme A + 3-hydroxy-5-phosphonooxypentane-2,4-dione → Acetyl-CoA + Dihydroxyacetone phosphate  (cytosol)
   Genes: k141_302_11

10. Homoserine O trans acetylase, EC 2.3.1.31
   Acetyl-CoA + L-Homoserine → O Acetyl L homoserine + Coenzyme A  (cytosol)
   Genes: k141_103_15 or k141_118_20
   Rhea 13701, 13702; KEGG R01776; MetaNetX MNXR100736

11. O acetylhomoserine  thiol  lyase, EC 2.5.1.49
   O Acetyl L homoserine + Methanethiol → Acetate + H+ + L-Methionine  (cytosol)
   Genes: k141_285_12
   Rhea 10048, 10049; KEGG R00651; MetaNetX MNXR95634

12. Metb1 (rev), EC 2.5.1.48
   O Acetyl L homoserine + L-Cysteine ⇌ Acetate + L-Cystathionine + H+  (cytosol)
   Genes: k141_128_119 or k141_20_43
   Rhea 30931, 30932; KEGG R03217; MetaNetX MNXR95637

13. Cystathionine g lyase, EC 4.4.1.1
   L-Cystathionine + H2O → 2-Oxobutanoate + L-Cysteine + Ammonium  (cytosol)
   Genes: k141_118_20 or k141_20_43
   Rhea 14005, 14006; KEGG R01001; MetaNetX MNXR97012

14. O-succinylhomoserine lyase (L-cysteine), EC 2.5.1.48
   L-Cysteine + O-Succinyl-L-homoserine → L-Cystathionine + H+ + Succinate  (cytosol)
   Genes: k141_128_119 or k141_20_43
   Rhea 20397, 20398; KEGG R03260; MetaNetX MNXR104380

15. Cystathionine b-lyase, EC 4.4.1.8
   L-Cystathionine + H2O → L-Homocysteine + Ammonium + Pyruvate  (cytosol)
   Genes: k141_118_20 or k141_128_119 or k141_20_43 or k141_270_75 or k141_297_60
   Rhea 13965, 13966; KEGG R01286; MetaNetX MNXR96469

16. Adenosylhomocysteinase, EC 3.3.1.1
   S-Adenosyl-L-homocysteine + H2O ⇌ Adenosine + L-Homocysteine  (cytosol)
   Genes: k141_106_26
   Rhea 21708, 21709; KEGG R00192; MetaNetX MNXR95492

17. Cystathionine beta synthase, EC 4.2.1.22
   L-Homocysteine + L-Serine → L-Cystathionine + H2O  (cytosol)
   Genes: k141_285_12
   Rhea 10112, 10113; KEGG R01290; MetaNetX MNXR97019

18. Homocysteine S-methyltransferase, EC 2.1.1.10
   S-Adenosyl-L-methionine + L-Homocysteine → S-Adenosyl-L-homocysteine + H+ + L-Methionine  (cytosol)
   Genes: k141_103_10 or k141_317_30
   Rhea 21820, 21821; KEGG R00650; MetaNetX MNXR100577

19. Methionine g lyase, EC 4.4.1.11
   H2O + L-Methionine → 2-Oxobutanoate + Methanethiol + Ammonium  (cytosol)
   Genes: k141_128_119 or k141_20_43
   Rhea 23800, 23801; KEGG R00654; MetaNetX MNXR101474

20. MS_1
   L-Homocysteine + 5 Methyltetrahydropteroyltri L glutamate C25H36N8O12 ⇌ Tetrahydropteroyltri L glutamate C24H34N8O12 + L-Methionine  (cytosol)
   Genes: k141_305_32

21. Homocysteine Methyltransferase, EC 2.1.1.10
   L-Homocysteine + S-Methyl-L-methionine → H+ + 2 L-Methionine  (cytosol)
   Rhea 26337, 26338; KEGG R11063; MetaNetX MNXR100578

22. Methionine synthase, EC 2.1.1.13
   5-Methyltetrahydrofolate + L-Homocysteine → H+ + L-Methionine + 5,6,7,8-Tetrahydrofolate  (cytosol)
   Genes: k141_100_61 or k141_103_10 or (k141_100_61 and k141_103_10)
   Rhea 11172, 11173; KEGG R00946; MetaNetX MNXR101481

23. 5 methyltetrahydropteroyltriglutamate homocysteine S methyltransferase, EC 2.1.1.14
   L-Homocysteine + 5 Methyltetrahydropteroyltri L glutamate C25H36N8O12 → Tetrahydropteroyltri L glutamate C24H34N8O12 + L-Methionine  (cytosol)
   Genes: k141_100_61
   Rhea 21196, 21197; KEGG R04405; MetaNetX MNXR101555

24. O succinylhomoserine lyase  H2S, EC 2.5.1.-, 2.5.1.48
   Hydrogen sulfide + O-Succinyl-L-homoserine ⇌ L-Homocysteine + Succinate + H+  (cytosol)
   Genes: k141_128_119 or k141_20_43
   Rhea 27826, 27827; KEGG R01288; MetaNetX MNXR104382

25. O-succinylhomoserine lyase (H2S), EC 2.5.1.-, 2.5.1.48
   Hydrogen sulfide + O-Succinyl-L-homoserine ⇌ H+ + L-Homocysteine + Succinate  (cytosol)
   Genes: k141_118_20 or k141_128_119 or k141_20_43
   Rhea 27826, 27827; KEGG R01288; MetaNetX MNXR104382

26. O acetylhomoserine  thiol  lyase, EC 2.5.1.49
   O Acetyl L homoserine + Hydrogen sulfide → Acetate + H+ + L-Homocysteine  (cytosol)
   Genes: k141_118_20 or k141_20_43
   Rhea 27822, 27823; KEGG R01287; MetaNetX MNXR95631

27. 4,5-dihydroxy-2,3-pentanedione cyclization (spontaneous)
   4,5-dihydroxy-2,3-pentanedione → (2R,4S)-2-methyl-2,4-dihydroxydihydrofuran-3-one  (cytosol)
   Genes: none (spontaneous)
   Rhea 35155, 35156; MetaNetX MNXR97442

28. (2R,4S)-2-methyl-2,3,3,4-tetrahydroxytetrahydrofuran synthesis (spontaneous)
   H2O + (2R,4S)-2-methyl-2,4-dihydroxydihydrofuran-3-one → (2R,4S)-2-methyl-2,3,3,4-tetrahydroxytetrahydrofuran  (cytosol)
   Genes: none (spontaneous)
   Rhea 35159, 35160; MetaNetX MNXR101756

29. Homoserine O-succinyltransferase, EC 2.3.1.46
   L-Homoserine + Succinyl-CoA → Coenzyme A + O-Succinyl-L-homoserine  (cytosol)
   Genes: k141_103_15
   Rhea 22008, 22009; KEGG R01777; MetaNetX MNXR100741

30. O succinylhomoserine lyase  elimination   reversible, EC 2.5.1.48, 4.2.99.9
   H2O + O-Succinyl-L-homoserine → 2-Oxobutanoate + H+ + Ammonium + Succinate  (cytosol)
   Genes: k141_128_119 or k141_20_43
   KEGG R00999; MetaNetX MNXR104384

31. L-methionine-S-oxide reductase, EC 1.8.4.13, 1.8.4.14
   L-Methionine Sulfoxide + Reduced thioredoxin → H2O + L-Methionine + Oxidized thioredoxin  (cytosol)
   Genes: k141_253_31 or (k141_100_16 and k141_214_47) or (k141_100_16 and k141_253_31) or (k141_100_16 and k141_59_139) or (k141_214_47 and k141_305_63) or (k141_253_31 and k141_273_16) or (k141_253_31 and k141_305_63) or (k141_273_16 and k141_59_139) or (k141_305_63 and k141_59_139)
   KEGG R02025; MetaNetX MNXR101484

32. L-methionine-R-sulfoxide reductase, EC 1.8.4.14
   L-methionine-R-sulfoxide + Reduced thioredoxin → H2O + L-Methionine + Oxidized thioredoxin  (cytosol)
   Genes: k141_100_16 or k141_253_31 or k141_305_63 or k141_59_86 or (k141_100_16 and k141_253_31) or (k141_100_16 and k141_59_139) or (k141_100_16 and k141_59_86) or (k141_253_31 and k141_273_16) or (k141_253_31 and k141_305_63) or (k141_273_16 and k141_59_139) or (k141_305_63 and k141_59_139) or (k141_305_63 and k141_59_86)
   KEGG R07608; MetaNetX MNXR138594

Genes: k141_106_26, k141_106_27, k141_285_12, k141_118_20, k141_20_43, k141_261_25, k141_220_27, k141_72_19, k141_128_119, k141_270_75, k141_297_60, k141_177_65, k141_103_10, k141_317_30, k141_103_15, k141_133_21, k141_26_31, k141_218_52, k141_100_61, k141_253_31, k141_100_16, k141_214_47, k141_59_139, k141_305_63, k141_273_16, k141_59_86, k141_305_32, k141_302_12, k141_302_11, k141_150_31

Subsystem: Methionine Metabolism